Path2Models BMID000000142406: Linoleic acid metabolism
Organism: Escherichia coli (strain ATCC 33849 / DSM 4235 / NCIB 12045 / K12 / DH1)
1 reaction and 1 gene.
The model assigns no subsystems; reactions are grouped by the KEGG pathway of their KEGG reaction, so a group may be only a fragment of its pathway. Arrows are two-way because the pipeline did not curate directions.

reaction | equation | compartment | EC | gene rule | PMID
MNXR48787_i: Phosphatidylcholine 2-acylhydrolase | linoleate + 1-acylglycerophosphocholine <=> a 1,2-diacyl-sn-glycero-3-phosphocholine + H2O | intracellular | 3.1.1.4 | EcDH1_4158 | -